Cardiolipin Biosynthesis CL(16:1(9Z)/18:1(9Z)/22:6(4Z,7Z,10Z,13Z,16Z,19Z)/22:5(4Z,7Z,10Z,13Z,16Z)) (SMP0210181)

Organism: Homo sapiens
Category: Metabolite Pathway / Metabolic

Description
Cardiolipin (CL) is an important component of the inner mitochondrial membrane where it constitutes about 20% of the total lipid composition. It is essential for the optimal function of numerous enzymes that are involved in mitochondrial energy metabolism (Wikipedia). Cardiolipin biosynthesis occurs mainly in the mitochondria, but there also exists an alternative synthesis route for CDP-diacylglycerol that takes place in the endoplasmic reticulum. This second route may supplement this pathway. All membrane-localized enzymes are coloured dark green in the image. First, dihydroxyacetone phosphate (or glycerone phosphate) from glycolysis is used by the cytosolic enzyme glycerol-3-phosphate dehydrogenase [NAD(+)] to synthesize sn-glycerol 3-phosphate. Second, the mitochondrial outer membrane enzyme glycerol-3-phosphate acyltransferase esterifies an acyl-group to the sn-1 position of sn-glycerol 3-phosphate to form 1-acyl-sn-glycerol 3-phosphate (lysophosphatidic acid or LPA). Third, the enzyme 1-acyl-sn-glycerol-3-phosphate acyltransferase converts LPA into phosphatidic acid (PA or 1,2-diacyl-sn-glycerol 3-phosphate) by esterifying an acyl-group to the sn-2 position of the glycerol backbone. PA is then transferred to the inner mitochondrial membrane to continue cardiolipin synthesis. Fourth, magnesium-dependent phosphatidate cytidylyltransferase catalyzes the conversion of PA into CDP-diacylglycerol. Fifth, CDP-diacylglycerol--glycerol-3-phosphate 3-phosphatidyltransferase synthesizes phosphatidylglycerophosphate (PGP). Sixth, phosphatidylglycerophosphatase and protein-tyrosine phosphatase dephosphorylates PGP to form phosphatidylglycerol (PG). Last, cardiolipin synthase catalyzes the synthesis of cardiolipin by transferring a phosphatidyl group from a second CDP-diacylglycerol to PG. It requires a divalent metal cation cofactor.

References
PMID 16678169, PMID 21173190, PMID 22409430, PMID 18238778, PMID 16460752, PMID 24549054, PMID 7772607, PMID 14702039, PMID 17974005